KBase model GCF_000020525.1: Valine, leucine and isoleucine biosynthesis
Organism: Chloroherpeton thalassium ATCC 35110
8 reactions and 7 genes.
The model file names no subsystems; reactions are grouped by the subsystem or pathway that their identifiers have in BiGG, VMH, KEGG or MetaCyc, so a group may be only a fragment of its pathway.

- H2O + Acetyl-CoA + 3-Methyl-2-oxobutanoate -> CoA + H+ + 2-Isopropylmalate in the cytosol. acetyl-CoA:3-methyl-2-oxobutanoate C-acetyltransferase (thioester-hydrolysing, carboxymethyl-forming) (EC 2.3.3.13, 4.1.3.12), encoded by CTHA_RS08510 and CTHA_RS08525.
- 2-Isopropylmalate <-> H2O + 2-Isopropylmaleate in the cytosol. 2-Isopropylmalate hydro-lyase (EC 4.2.1.33), encoded by CTHA_RS08515 or CTHA_RS08520 or (CTHA_RS08520 and CTHA_RS08515).
- 3-Isopropylmalate <-> H2O + 2-Isopropylmaleate in the cytosol. 3-Isopropylmalate hydro-lyase (EC 4.2.1.33), encoded by CTHA_RS08515 or CTHA_RS08520 or (CTHA_RS08520 and CTHA_RS08515).
- 2-Aceto-2-hydroxybutanoate <-> (R)-3-Hydroxy-3-methyl-2-oxopentanoate in the cytosol. (S)-2-Aceto-2-hydroxybutanoate:NADP+ oxidoreductase (isomerizing) (EC 1.1.1.86, 5.4.99.3), encoded by CTHA_RS08535.
- NADP + 2,3-Dihydroxy-3-methylvalerate <-> NADPH + H+ + (R)-3-Hydroxy-3-methyl-2-oxopentanoate in the cytosol. (R)-2,3-Dihydroxy-3-methylpentanoate:NADP+ oxidoreductase (isomerizing) (EC 1.1.1.86), encoded by CTHA_RS08535.
- NAD + 3-Isopropylmalate <-> NADH + H+ + 2-isopropyl-3-oxosuccinate in the cytosol. 3-Isopropylmalate:NAD+ oxidoreductase (EC 1.1.1.85), encoded by CTHA_RS08530.
- 2,3-Dihydroxy-3-methylvalerate -> H2O + 3MOP in the cytosol. (R)-2,3-Dihydroxy-3-methylpentanoate hydro-lyase (EC 4.2.1.9), encoded by CTHA_RS08550.
- NADP + 2,3-Dihydroxy-isovalerate <-> NADPH + H+ + 2-Oxo-3-hydroxyisovalerate in the cytosol. (R)-2,3-Dihydroxy-3-methylbutanoate:NADP+ oxidoreductase (isomerizing) (EC 1.1.1.86), encoded by CTHA_RS08535.

Genes: CTHA_RS08510, CTHA_RS08525, CTHA_RS08535, CTHA_RS08515, CTHA_RS08520, CTHA_RS08530, CTHA_RS08550